One subsystem of 1496.5998.PATRIC.KEGGprot.bhi (csbl/cdifficile_diet_interactions), a genome-scale metabolic model of an organism or community that the file does not name: 3 reactions and 6 genes.
The model file names no subsystems; reactions are grouped by the subsystem or pathway that their identifiers have in BiGG, VMH, KEGG or MetaCyc, so a group may be only a fragment of its pathway.
The model names genes by KEGG entries, such as pnp:IJ22_48610. These are probably homologs, not this organism's own genes.

reaction | equation | compartment | EC | gene rule | PMID
2-Hydroxy-6-oxoocta-2,4,7-trienoate formylhydrolase | 2-Hydroxy-6-oxoocta-2,4,7-trienoate + H2O -> Acrylate + Oxopent-4-enoate + H+ | cytosol | 3.7.1.9 | pnp:IJ22_48610 | -
Acrylamidase | Acrylamide + H2O -> NH3 + Acrylate | cytosol | 3.5.1.4 | vei:Veis_0353 or fbt:D770_25305 or lagg:B0E33_10030 | -
NIT2 (NITRILASE 2) | NH3 + PACT -> Benzyl cyanide + 2 H2O + H+ | cytosol | 3.5.5.1 | cdf:CD630_28420 or lrs:PX52LOC_04805 | -

Genes: pnp:IJ22_48610, vei:Veis_0353, fbt:D770_25305, lagg:B0E33_10030, cdf:CD630_28420, lrs:PX52LOC_04805

Subsystem: Styrene degradation